Lipids in an organism or community that the file does not name
Subsystem of NL_bin_18_pep (JianfengLiu1/Biohydrogen_GEMs_iMeta), a genome-scale metabolic model of an organism or community that the file does not name. It holds 8 reactions and 5 genes.
The model file names no subsystems; reactions are grouped by the subsystem or pathway that their identifiers have in BiGG, VMH, KEGG or MetaCyc, so a group may be only a fragment of its pathway.

1. Acetyl CoA C acyltransferase  decanoyl CoA, EC 2.3.1.16
   Acetyl-CoA + Decanoyl CoA ⇌ 3-Oxododecanoyl-CoA + CoA  (cytosol)

2. Acetyl CoA C acyltransferase  dodecanoyl CoA
   Acetyl-CoA + Dodecanoyl CoA n C120CoA ⇌ 3-Oxotetradecanoyl-CoA + CoA  (cytosol)

3. Acyl CoA dehydrogenase  2 methylbutnoyl CoA, EC 1.3.99.2
   2 2-Methylbutanoyl-CoA + O2 → 2 Trans-2-Methylbut-2-enoyl-CoA + 2 H2O  (cytosol)
   Genes: NL_bin_18_GM000231

4. Acyl CoA dehydrogenase  decanoyl CoA, EC 1.3.99.3
   Decanoyl CoA + NAD+ ⇌ Trans-Dec-2-enoyl-CoA + H+ + NADH  (cytosol)
   Genes: NL_bin_18_GM000231

5. Acyl CoA dehydrogenase  dodecanoyl CoA
   Dodecanoyl CoA n C120CoA + NAD+ ⇌ H+ + NADH + Trans Dodec 2 enoyl CoA  (cytosol)
   Genes: NL_bin_18_GM000231

6. 3 hydroxyacyl CoA dehydratase  3 hydroxydodecanoyl CoA, EC 4.2.1.17, 4.2.1.74
   (S)-3-Hydroxydodecanoyl-CoA ⇌ H2O + Trans Dodec 2 enoyl CoA  (cytosol)

7. Acyl-CoA dehydrogenase (hexadecanoyl-CoA)
   NAD+ + Palmitoyl-CoA (n-C16:0CoA) ⇌ H+ + Trans-Hexadec-2-enoyl-CoA + NADH  (cytosol)
   Genes: NL_bin_18_GM000231

8. B-ketoacyl synthetase (n-C14:0), EC 2.3.1.41
   Acetyl-CoA + 17 H+ + 6 Malonyl CoA + 12 NADPH → 6 CO2 + 7 CoA + 5 H2O + 12 NADP+ + Tetradecanoate (n-C14:0)  (cytosol)
   Genes: (NL_bin_18_GM000218 and NL_bin_18_GM000219 and NL_bin_18_GM000222) or (NL_bin_18_GM000218 and NL_bin_18_GM000219 and NL_bin_18_GM000222 and NL_bin_18_GM001504)

Genes: NL_bin_18_GM000231, NL_bin_18_GM000218, NL_bin_18_GM000219, NL_bin_18_GM000222, NL_bin_18_GM001504